iEZ481_PCA_Gluc (JuBiotech/Supplement_to_Heinzel_et_al._MaxEnt_2024): genome-scale metabolic model of an organism or community that the file does not name
File iEZ481_PCA_Gluc.xml in the GitHub repository JuBiotech/Supplement_to_Heinzel_et_al._MaxEnt_2024.

The model has 558 reactions, 413 metabolites and 486 genes. Metabolites by compartment: cytoplasm 345, extracellular 68.

Subsystems (reactions, genes):
- Transport Extracellular: 79, 77
- Exchange: 78, 12
- Cofactor and Prosthetic Group Biosynthesis: 54, 54
- Nucleotide Salvage Pathway: 48, 48
- Alternate Carbon Metabolism: 26, 24
- Reactions with no subsystem: 26, 15
- Purine and Pyrimidine Biosynthesis: 22, 22
- Membrane Lipid Metabolism: 20, 20
- Arginine and Proline Metabolism: 19, 19
- Tyrosine Tryptophan and Phenylalanine Metabolism: 17, 18
- Valine Leucine and Isoleucine Metabolism: 15, 15
- GlycolysisGluconeogenesis: 14, 14
- Oxidative Phosphorylation: 13, 30
- Threonine and Lysine Metabolism: 13, 13
- Citric Acid Cycle: 10, 9
- Histidine Metabolism: 10, 10
- Alanine and Aspartate Metabolism: 10, 10
- Exchange and demand reactions: 10, 0
- Cysteine Metabolism: 9, 9
- Methionine Metabolism: 9, 9
- Anaplerotic reactions: 8, 8
- Pentose Phosphate Pathway: 8, 8
- Cell Envelope Biosynthesis: 8, 8
- Protocatechuic Acid Pathway: 8, 12
- Folate Metabolism: 7, 7
- Glycine and Serine Metabolism: 5, 5
- Pyruvate Metabolism: 3, 3
- Glutamate metabolism: 3, 3
- Unassigned: 2, 3
- Glyoxylate Metabolism: 1, 1
- Organic acid: 1, 1
- Leakage: 1, 0
- slipe: 1, 0

Biomass reaction biomass_a: 35.6 atp + PROTEIN + 0.01 DNA + 0.05 RNA + 0.028 PHOSPHOLIPID + 0.095 PEPTIDOGLYCAN + 0.095 ARABINOGALACTAN + 0.102 MYCOLICACID => 35.6 adp + 35.6 pi